Pathway: Fatty acid degradation - Lactococcus lactis subsp. lactis KLDS 4.0325
KEGG pathway lld00071
Organism: Lactococcus lactis subsp. lactis KLDS 4.0325 (Prokaryotes > Bacteria > Bacilli > Lactococcus)
Derived from the reference map by orthology, which does not show that the pathway is active here.
Class: Metabolism > Lipid metabolism

## Reactions
  3-Oxohexanoyl-CoA <=> Butanoyl-CoA + Acetyl-CoA. Acetyl-CoA + Butanoyl-CoA <=> CoA + 3-Oxohexanoyl-CoA (R01177, EC 2.3.1.9). Catalysed by acetyl-CoA C-acetyltransferase: P620_08565, P620_10085.
  Acetoacetyl-CoA <=> Acetyl-CoA. 2 Acetyl-CoA <=> CoA + Acetoacetyl-CoA (R00238, EC 2.3.1.9). Catalysed by acetyl-CoA C-acetyltransferase: P620_08565, P620_10085.
  Primary alcohol <=> Aldehyde. Primary alcohol + NAD+ <=> Aldehyde + NADH + H+ (R00623, EC 1.1.1.1). Catalysed by acetaldehyde dehydrogenase / alcohol dehydrogenase: P620_12660; alcohol dehydrogenase, propanol-preferring: P620_10220.
